Cardiolipin Biosynthesis CL(20:4(5Z,8Z,11Z,14Z)/20:4(5Z,8Z,11Z,14Z)/18:4(6Z,9Z,12Z,15Z)/18:4(6Z,9Z,12Z,15Z)) (SMP0336280)

Organism: Mus musculus
Category: Metabolite Pathway / Metabolic

Summary:
Cardiolipin (CL) is an important component of the inner mitochondrial membrane where it constitutes about 20% of the total lipid composition. It is essential for the optimal function of numerous enzymes that are involved in mitochondrial energy metabolism (Wikipedia). Cardiolipin biosynthesis occurs mainly in the mitochondria, but there also exists an alternative synthesis route for CDP-diacylglycerol that takes place in the endoplasmic reticulum. This second route may supplement this pathway. All membrane-localized enzymes are coloured dark green in the image. First, dihydroxyacetone phosphate (or glycerone phosphate) from glycolysis is used by the cytosolic enzyme glycerol-3-phosphate dehydrogenase [NAD(+)] to synthesize sn-glycerol 3-phosphate. Second, the mitochondrial outer membrane enzyme glycerol-3-phosphate acyltransferase esterifies an acyl-group to the sn-1 position of sn-glycerol 3-phosphate to form 1-acyl-sn-glycerol 3-phosphate (lysophosphatidic acid or LPA). Third, the enzyme 1-acyl-sn-glycerol-3-phosphate acyltransferase converts LPA into phosphatidic acid (PA or 1,2-diacyl-sn-glycerol 3-phosphate) by esterifying an acyl-group to the sn-2 position of the glycerol backbone. PA is then transferred to the inner mitochondrial membrane to continue cardiolipin synthesis. Fourth, magnesium-dependent phosphatidate cytidylyltransferase catalyzes the conversion of PA into CDP-diacylglycerol. Fifth, CDP-diacylglycerol--glycerol-3-phosphate 3-phosphatidyltransferase synthesizes phosphatidylglycerophosphate (PGP). Sixth, phosphatidylglycerophosphatase and protein-tyrosine phosphatase dephosphorylates PGP to form phosphatidylglycerol (PG). Last, cardiolipin synthase catalyzes the synthesis of cardiolipin by transferring a phosphatidyl group from a second CDP-diacylglycerol to PG. It requires a divalent metal cation cofactor.

References:
PMID 3027100, PMID 3755721, PMID 3015943, PMID 1721057, PMID 16682971, PMID 16141072